One subsystem of MegaModel for ASV00260 from 3 GCFs (ModelSEED/ProjectNotebooks), a genome-scale metabolic model of Pediococcus acidilactici 7_4: 3 reactions and 3 genes.
The model file names no subsystems; reactions are grouped by the subsystem or pathway that their identifiers have in BiGG, VMH, KEGG or MetaCyc, so a group may be only a fragment of its pathway.

1. ATP:Pantothenate 4-Phosphotransferase, EC 2.7.1.33
   pantetheine + ATP ⇌ ADP + proton + Pantetheine 4-phosphate  (cytosol)
   Genes: 563194.3.980_7.peg

2. Phosphopantetheine Adenylyltransferase (Ec 2.7.7.3)
   ATP + proton + Pantetheine 4-phosphate → Dephospho-CoA + Diphosphate  (cytosol)
   Genes: 563194.3.1703_15.peg

3. (R)-4-Phosphopantothenate:L-Cysteine Ligase Ec:6.3.2.5
   D-4-Phosphopantothenate + CTP + L-cysteine → N-((R)-4-Phosphopantothenoyl)-L-cysteine + CMP + proton + Diphosphate  (cytosol)
   Genes: 563194.3.592.peg

Genes: 563194.3.1703_15.peg, 563194.3.980_7.peg, 563194.3.592.peg

Subsystem: COA SYNTHESIS